Glyoxylate and dicarboxylate metabolism in Staphylococcus aureus subsp aureus USA300 TCH959
Subsystem of AGORA2 Staphylococcus aureus subsp aureus USA300 TCH959, a genome-scale metabolic model of Staphylococcus aureus subsp aureus USA300 TCH959, version 2.01. It holds 7 reactions and 9 genes.

reaction | equation | compartment | EC | gene rule | PMID
FDH: Formate Dehydrogenase | Formate + NAD+ → CO2 + NADH | cytosol | 1.2.1.2 | HMPREF0776_RS07990 or HMPREF0776_RS10745 or HMPREF0776_RS07835 | -
GCALDL: Glycoaldehyde:CO2 ligase | CO2 + glycolaldehyde → H+ + 3-hydroxypyruvate | cytosol | 4.1.1.40 | - | -
GLFRDO: glu-L[c]:ferredoxin oxidoreductase (transaminating) | Oxidized ferredoxin + 2 L-glutamate ⇌ 2-Oxoglutarate + Reduced ferredoxin + L-glutamine | cytosol | 1.4.7.1 | HMPREF0776_RS08805 | -
GLXO1: Glyoxylate Oxidase | glyoxylate + H2O + NAD+ → 2 H+ + NADH + oxalate(2-) | cytosol | - | HMPREF0776_RS12660 or HMPREF0776_RS13580 | -
GLYCLTDx: Glycolate dehydrogenase (NAD) | glyoxylate + H+ + NADH → glycolate + NAD+ | cytosol | 1.1.1.26 | (HMPREF0776_RS02145 or HMPREF0776_RS07965) and (HMPREF0776_RS07965 or HMPREF0776_RS02145) | -
GLYCLTDy: Glycolate Dehydrogenase (NADP) | glyoxylate + H+ + NADPH → glycolate + NADP+ | cytosol | 1.1.1.79 | (HMPREF0776_RS07965 or HMPREF0776_RS02145) and (HMPREF0776_RS07965 or HMPREF0776_RS02145) | -
PGLYCP: Phosphoglycolate Phosphatase | 2-phosphonatoglycolate(3-) + H2O → glycolate + phosphate | cytosol | 3.1.3.18 | HMPREF0776_RS08050 | -